Nitrogen cycle - Campylobacter jejuni subsp. jejuni PT14
KEGG pathway cjp01310
Organism: Campylobacter jejuni subsp. jejuni PT14 (Prokaryotes > Bacteria > Campylobacterota > Campylobacter)
Genes are placed on KEGG's reference pathway by orthology. The organism may not use every step.
Class: Pathway map

This map is essentially the same as map00910 Nitrogen metabolism, but an emphasis here is how chemical compounds are transformed as a biogeochemical cycle and how different microorganisms are involved in specific transformation processes represented by KEGG module M numbers. They include: nitrogen fixation of converting atmospheric nitrogen to ammonia by diazotrophs, such as Rhizobium and Klebsiella, nitrification or oxidation of ammonia to nitrite and nitrate by denitrifying bacteria, such as Nitrosospira, denitrification or reduction of nitrate ultimately to molecular nitrogen by denitrifying bacteria, such as Pseudomonas, dissimilatory nitrate reduction from nitrate to ammonia by many bacteria including Enterobacteria, and annamox or anaerobic ammonium oxidation for conversion of nitrite and ammonium ion directly to molecular nitrogen by certain Planctomycetota. In the nitrogen cycle, eukaryotes are involved only in the energy-consuming assimilatory nitrate reduction. More details of organism groups responsible for each transformation step can be viewed from Taxonomy mapping.

## Dissimilatory nitrate reduction, nitrate => ammonia (module M00530, complete in this genome)
1) Nitrate => Nitrite. Nitrite + Acceptor + H2O <=> Nitrate + Reduced acceptor (R00798, EC 1.7.99.-). Catalysed by nitrate reductase (cytochrome): A911_03780; nitrate reductase (cytochrome), electron transfer subunit: A911_03795. Alternatively: 2 Ferrocytochrome + Nitrate <=> 2 Ferricytochrome + Nitrite + H2O (R03071, EC 1.9.6.1). Catalysed by nitrate reductase (cytochrome): A911_03780.
2) Nitrite => Ammonia. Ammonia + 2 H2O + 6 Ferricytochrome c <=> Nitrite + 6 Ferrocytochrome c + 6 H+ (R05712, EC 1.7.2.2). Catalysed by nitrite reductase (cytochrome c-552): A911_06595; cytochrome c nitrite reductase small subunit: A911_06600.

## Modules complete in this genome
Dissimilatory nitrate reduction, nitrate => ammonia (M00530)
